Oscillatoria-nigro-viridis (paromita98/RECONSTRUCTION-OF-GENOME-SCALE-METABOLIC-MODEL): methanogenesis from acetate
Organism: an organism or community that the file does not name
4 reactions and 1 gene.

1. acetyl-CoA:phosphate acetyltransferase, EC 2.3.1.8
   Phosphate + Acetyl-CoA ⇌ CoA + Acetylphosphate  (cytosol)
   KEGG R00230; MetaNetX MNXR103319

2. ATP:acetate phosphotransferase, EC 2.7.2.1
   ATP + Acetate ⇌ ADP + Acetylphosphate  (cytosol)
   Genes: NC_019729_1_6065971_6064787
   KEGG R00315; MetaNetX MNXR95269

3. carbon monoxide dehydrogenase/acetyl-CoA synthase (CODH/ACS), EC 1.2.7.4
   H+ + Acetyl-CoA + H4MPT → CoA + CO + 5-Methyl-H4MPT  (cytosol) Closed in the default model.

4. carbon-monoxide,water:ferredoxin oxidoreductase, EC 1.2.7.4
   H2O + CO + 2 Oxidizedferredoxin ⇌ 3 H+ + CO2 + 2 Reducedferredoxin  (cytosol)
   KEGG R07157; MetaNetX MNXR110856